Pathway: Sulfur cycle - Coregonus clupeaformis (lake whitefish)
KEGG pathway cclu01320
Organism: Coregonus clupeaformis (lake whitefish) (Eukaryotes > Animals > Fishes > other Teleostei)
Derived from the reference map by orthology, which does not show that the pathway is active here.
Class: Pathway map

[Reactions]
Sulfate => Adenylyl sulfate. ATP + Sulfate <=> Diphosphate + Adenylyl sulfate (R00529, EC 2.7.7.4). Catalysed by 3'-phosphoadenosine 5'-phosphosulfate synthase: 121533229, 121553347, 121580651.
Adenylyl sulfate => 3'-Phosphoadenylyl sulfate. ATP + Adenylyl sulfate <=> ADP + 3'-Phosphoadenylyl sulfate (R00509, EC 2.7.1.25). Catalysed by 3'-phosphoadenosine 5'-phosphosulfate synthase: 121533229, 121553347, 121580651.
